Cardiolipin Biosynthesis CL(16:1(9Z)/18:3(6Z,9Z,12Z)/18:3(6Z,9Z,12Z)/20:3(5Z,8Z,11Z)) (SMP0084257, PW085275)

Organism: Caenorhabditis elegans
Category: Metabolite Pathway / Metabolic

Summary:
Cardiolipin (CL) is an important component of the inner mitochondrial membrane where it constitutes about 20% of the total lipid composition. It is essential for the optimal function of numerous enzymes that are involved in mitochondrial energy metabolism (Wikipedia). Cardiolipin biosynthesis occurs mainly in the mitochondria, but there also exists an alternative synthesis route for CDP-diacylglycerol that takes place in the endoplasmic reticulum. This second route may supplement this pathway. All membrane-localized enzymes are coloured dark green in the image. First, dihydroxyacetone phosphate (or glycerone phosphate) from glycolysis is used by the cytosolic enzyme glycerol-3-phosphate dehydrogenase [NAD(+)] to synthesize sn-glycerol 3-phosphate. Second, the mitochondrial outer membrane enzyme glycerol-3-phosphate acyltransferase esterifies an acyl-group to the sn-1 position of sn-glycerol 3-phosphate to form 1-acyl-sn-glycerol 3-phosphate (lysophosphatidic acid or LPA). Third, the enzyme 1-acyl-sn-glycerol-3-phosphate acyltransferase converts LPA into phosphatidic acid (PA or 1,2-diacyl-sn-glycerol 3-phosphate) by esterifying an acyl-group to the sn-2 position of the glycerol backbone. PA is then transferred to the inner mitochondrial membrane to continue cardiolipin synthesis. Fourth, magnesium-dependent phosphatidate cytidylyltransferase catalyzes the conversion of PA into CDP-diacylglycerol. Fifth, CDP-diacylglycerol--glycerol-3-phosphate 3-phosphatidyltransferase synthesizes phosphatidylglycerophosphate (PGP). Sixth, phosphatidylglycerophosphatase and protein-tyrosine phosphatase dephosphorylates PGP to form phosphatidylglycerol (PG). Last, cardiolipin synthase catalyzes the synthesis of cardiolipin by transferring a phosphatidyl group from a second CDP-diacylglycerol to PG.

Proteins:
Probable glycerol-3-phosphate dehydrogenase 2 (gpdh-2, P34517); Probable cardiolipin synthase (CMP-forming) (crls-1, O01916); Uncharacterized protein (F13D11.3, Q19388); CDP-diacylglycerol--glycerol-3-phosphate 3-phosphatidyltransferase (pgs-1, Q9BL79); Phosphatidate cytidylyltransferase (cdgs-1, P53439); Putative 1-acyl-sn-glycerol-3-phosphate acyltransferase acl-1 (acl-1, Q93841); Probable glycerol-3-phosphate acyltransferase, mitochondrial (acl-6, Q22949)

Metabolites:
CDP-DG(16:1(9Z)/18:3(6Z,9Z,12Z)); CDP-DG(18:3(6Z,9Z,12Z)/20:3(5Z,8Z,11Z)); CL(16:1(9Z)/18:3(6Z,9Z,12Z)/18:3(6Z,9Z,12Z)/20:3(5Z,8Z,11Z)); Coenzyme A; Cytidine monophosphate; Cytidine triphosphate; Dihydroxyacetone phosphate; Glycerol 3-phosphate; Hydrogen Ion; LPA(16:1(9Z)/0:0); NAD; NADH; PA(16:1(9Z)/18:3(6Z,9Z,12Z)); PG(16:1(9Z)/18:3(6Z,9Z,12Z)); PGP(16:1(9Z)/18:3(6Z,9Z,12Z)); Palmitoleyl-CoA; Phosphate; Pyrophosphate; Water; gamma-Linolenoyl-CoA

Reactions and transport:
1. NADH + Dihydroxyacetone phosphate + Hydrogen Ion => NAD + Glycerol 3-phosphate; catalysed by Glycerol-3-phosphate dehydrogenase [NAD(+)], cytoplasmic (gpdh-2)
2. Palmitoleyl-CoA + Glycerol 3-phosphate => Coenzyme A + LPA(16:1(9Z)/0:0); catalysed by Probable glycerol-3-phosphate acyltransferase, mitochondrial (acl-6)
3. LPA(16:1(9Z)/0:0) + gamma-Linolenoyl-CoA => Coenzyme A + PA(16:1(9Z)/18:3(6Z,9Z,12Z)); catalysed by Putative 1-acyl-sn-glycerol-3-phosphate acyltransferase acl-1 (acl-1)
4. Transport: PA(16:1(9Z)/18:3(6Z,9Z,12Z)) [Mitochondrial Outer Membrane] => PA(16:1(9Z)/18:3(6Z,9Z,12Z)) [Mitochondrial Inner Membrane]
5. PA(16:1(9Z)/18:3(6Z,9Z,12Z)) + Cytidine triphosphate => CDP-DG(16:1(9Z)/18:3(6Z,9Z,12Z)) + Pyrophosphate; catalysed by Phosphatidate cytidylyltransferase (cdgs-1); EC 2.7.7.41
6. CDP-DG(16:1(9Z)/18:3(6Z,9Z,12Z)) + Glycerol 3-phosphate => Cytidine monophosphate + PGP(16:1(9Z)/18:3(6Z,9Z,12Z)); catalysed by CDP-diacylglycerol--glycerol-3-phosphate 3-phosphatidyltransferase (pgs-1); EC 2.7.8.5
7. Water + PGP(16:1(9Z)/18:3(6Z,9Z,12Z)) => PG(16:1(9Z)/18:3(6Z,9Z,12Z)) + Phosphate; catalysed by Uncharacterized protein (F13D11.3)
8. PG(16:1(9Z)/18:3(6Z,9Z,12Z)) + CDP-DG(18:3(6Z,9Z,12Z)/20:3(5Z,8Z,11Z)) => Cytidine monophosphate + CL(16:1(9Z)/18:3(6Z,9Z,12Z)/18:3(6Z,9Z,12Z)/20:3(5Z,8Z,11Z)); catalysed by Probable cardiolipin synthase (CMP-forming) (crls-1)

Linked pathways:
Glycolysis via Dihydroxyacetone phosphate

References:
PMID 22409430, PMID 28978773, PMID 26121959, PMID 7906398, PMID 9851916, PMID 24449268